Fructose and mannose metabolism in Geobacillus thermoleovorans CCB_US3_UF5
Subsystem of Path2Models BMID000000140560, a genome-scale metabolic model of Geobacillus thermoleovorans CCB_US3_UF5. It holds 18 reactions and 23 genes.
The model assigns no subsystems; reactions are grouped by the KEGG pathway of their KEGG reaction, so a group may be only a fragment of its pathway. Arrows are two-way because the pipeline did not curate directions.

1. D-fructose-1,6-bisphosphate D-glyceraldehyde-3-phosphate-lyase (glycerone-phosphate-forming) (MNXR2184_i), EC 4.1.2.13
   D-fructofuranose 1,6-bisphosphate(4-) <-> D-glyceraldehyde 3-phosphate + glycerone phosphate  (intracellular)
   Genes: GTCCBUS3UF5_38010 or MetaCyc_GJY8_3881_MONOMER

2. D-glyceraldehyde-3-phosphate aldose-ketose-isomerase (MNXR5115_i), EC 5.3.1.1
   glycerone phosphate <-> D-glyceraldehyde 3-phosphate  (intracellular)
   Genes: GTCCBUS3UF5_34220 or MetaCyc_GJY8_3502_MONOMER

3. D-Fructose 1-phosphate D-glyceraldehyde-3-phosphate-lyase (MNXR2185_i), EC 4.1.2.13
   D-glyceraldehyde + glycerone phosphate <-> D-fructofuranose 1-phosphate(2-)  (intracellular)
   Genes: GTCCBUS3UF5_38010 or MetaCyc_GJY8_3881_MONOMER

4. Protein-N(pai)-phosphohistidine:sugar N(pai)-phosphotransferase (MNXR59461_i), EC 2.7.1.69
   2 H(+) + Protein histidine + D-fructofuranose 1-phosphate(2-) <-> beta-D-fructofuranose + Protein N(pi)-phospho-L-histidine  (intracellular)
   Genes: GTCCBUS3UF5_21430

5. Protein-N(pai)-phosphohistidine:sugar N(pai)-phosphotransferase (MNXR35750_i), EC 2.7.1.69
   2 H(+) + Protein histidine + D-sorbitol-6-phosphate <-> D-mannitol + Protein N(pi)-phospho-L-histidine  (intracellular)
   Genes: GTCCBUS3UF5_22440 or GTCCBUS3UF5_22470

6. alpha-D-Glucose aldose-ketose-isomerase (MNXR59201_i), EC 5.3.1.5
   alpha-D-glucose <-> beta-D-fructofuranose  (intracellular)
   Genes: GTCCBUS3UF5_21870

7. ATP:D-fructose 6-phosphotransferase (MNXR35952_i), EC 2.7.1.1, 2.7.1.4
   H(+) + ADP + beta-D-fructofuranose 6-phosphate(2-) <-> beta-D-fructofuranose + ATP  (intracellular)
   Genes: GTCCBUS3UF5_35900 or MetaCyc_GJY8_3671_MONOMER

8. ATP:D-fructose 1-phosphotransferase (MNXR20480_i), EC 2.7.1.3
   H(+) + ADP + D-fructofuranose 1-phosphate(2-) <-> beta-D-fructofuranose + ATP  (intracellular)
   Genes: GTCCBUS3UF5_21430

9. ATP:D-fructose-1-phosphate 6-phosphotransferase (MNXR2301_i), EC 2.7.1.56
   H(+) + D-fructofuranose 1,6-bisphosphate(4-) + ADP <-> ATP + D-fructofuranose 1-phosphate(2-)  (intracellular)
   Genes: GTCCBUS3UF5_21440 or MetaCyc_GJY8_2206_MONOMER

10. ATP:D-fructose-6-phosphate 1-phosphotransferase (MNXR39694_i), EC 2.7.1.11
   H(+) + D-fructofuranose 1,6-bisphosphate(4-) + ADP <-> ATP + beta-D-fructofuranose 6-phosphate(2-)  (intracellular)
   Genes: GTCCBUS3UF5_30850 or GTCCBUS3UF5_37980 or MetaCyc_GJY8_3148_MONOMER

11. D-Fructose-1,6-bisphosphate 1-phosphohydrolase (MNXR39683_i), EC 3.1.3.11
   H2O + D-fructofuranose 1,6-bisphosphate(4-) <-> beta-D-fructofuranose 6-phosphate(2-) + phosphate  (intracellular)
   Genes: GTCCBUS3UF5_37980 or GTCCBUS3UF5_30850 or MetaCyc_GJY8_3878_MONOMER

12. D-Mannitol-1-phosphate:NAD+ 5-oxidoreductase (MNXR35749_i), EC 1.1.1.140, 1.1.1.17
   H(+) + NADH(2-) + beta-D-fructofuranose 6-phosphate(2-) <-> NAD(+) + D-sorbitol-6-phosphate  (intracellular)
   Genes: GTCCBUS3UF5_22430

13. D-mannose-6-phosphate aldose-ketose-isomerase (MNXR35641_i), EC 5.3.1.8
   beta-D-fructofuranose 6-phosphate(2-) <-> D-mannopyranose 6-phosphate(2-)  (intracellular)
   Genes: GTCCBUS3UF5_38800 or MetaCyc_GJY8_3958_MONOMER

14. D-mannose 6-phosphate 1,6-phosphomutase (MNXR4351_i), EC 5.4.2.8
   alpha-D-mannose 1-phosphate(2-) <-> D-mannopyranose 6-phosphate(2-)  (intracellular)
   Genes: GTCCBUS3UF5_4640 or MetaCyc_GJY8_505_MONOMER

15. diphosphate:D-fructose-6-phosphate 1-phosphotransferase (MNXR39690_i), EC 2.7.1.90
   H(+) + D-fructofuranose 1,6-bisphosphate(4-) + phosphate <-> diphosphate(3-) + beta-D-fructofuranose 6-phosphate(2-)  (intracellular)
   Genes: GTCCBUS3UF5_30850 or GTCCBUS3UF5_37980 or MetaCyc_GJY8_3148_MONOMER

16. GTP:alpha-D-mannose-1-phosphate guanylyltransferase (MNXR3412_i), EC 2.7.7.13
   H(+) + GTP + alpha-D-mannose 1-phosphate(2-) <-> diphosphate(3-) + GDP-alpha-D-mannose  (intracellular)
   Genes: GTCCBUS3UF5_4610 or MetaCyc_GJY8_502_MONOMER

17. GDP:D-mannose-1-phosphate guanylyltransferase (MNXR55693_i), EC 2.7.7.22
   H(+) + GDP-alpha-D-mannose + phosphate <-> H(+) + GDP(2-) + alpha-D-mannose 1-phosphate(2-)  (intracellular)
   Genes: GTCCBUS3UF5_4610

18. R02438 (MNXR15054_i)
   L-rhamnofuranose <-> L-rhamnopyranose  (intracellular)